Cardiolipin Biosynthesis CL(12:0/12:0/12:0/18:2(9Z,11Z)) (SMP0188932)

Organism: Homo sapiens
Category: Metabolite Pathway / Metabolic

Summary
Cardiolipin (CL) is an important component of the inner mitochondrial membrane where it constitutes about 20% of the total lipid composition. It is essential for the optimal function of numerous enzymes that are involved in mitochondrial energy metabolism (Wikipedia). Cardiolipin biosynthesis occurs mainly in the mitochondria, but there also exists an alternative synthesis route for CDP-diacylglycerol that takes place in the endoplasmic reticulum. This second route may supplement this pathway. All membrane-localized enzymes are coloured dark green in the image. First, dihydroxyacetone phosphate (or glycerone phosphate) from glycolysis is used by the cytosolic enzyme glycerol-3-phosphate dehydrogenase [NAD(+)] to synthesize sn-glycerol 3-phosphate. Second, the mitochondrial outer membrane enzyme glycerol-3-phosphate acyltransferase esterifies an acyl-group to the sn-1 position of sn-glycerol 3-phosphate to form 1-acyl-sn-glycerol 3-phosphate (lysophosphatidic acid or LPA). Third, the enzyme 1-acyl-sn-glycerol-3-phosphate acyltransferase converts LPA into phosphatidic acid (PA or 1,2-diacyl-sn-glycerol 3-phosphate) by esterifying an acyl-group to the sn-2 position of the glycerol backbone. PA is then transferred to the inner mitochondrial membrane to continue cardiolipin synthesis. Fourth, magnesium-dependent phosphatidate cytidylyltransferase catalyzes the conversion of PA into CDP-diacylglycerol. Fifth, CDP-diacylglycerol--glycerol-3-phosphate 3-phosphatidyltransferase synthesizes phosphatidylglycerophosphate (PGP). Sixth, phosphatidylglycerophosphatase and protein-tyrosine phosphatase dephosphorylates PGP to form phosphatidylglycerol (PG). Last, cardiolipin synthase catalyzes the synthesis of cardiolipin by transferring a phosphatidyl group from a second CDP-diacylglycerol to PG. It requires a divalent metal cation cofactor.

References
PMID 16678169, PMID 21173190, PMID 22409430, PMID 16460752, PMID 24549054, PMID 7772607, PMID 14702039, PMID 17974005